Folate biosynthesis - Chlamydia trachomatis F/SW4
KEGG pathway cfs00790
Organism: Chlamydia trachomatis F/SW4 (Prokaryotes > Bacteria > Chlamydiota > Chlamydia)
Derived from the reference map by orthology, which does not show that the pathway is active here.
Class: Metabolism > Metabolism of cofactors and vitamins

[Tetrahydrofolate biosynthesis, mediated by ribA and trpF, GTP => THF (module M00840, complete in this genome)]
(1) GTP => 2,5-Diamino-6-(5-phospho-D-ribosylamino)pyrimidin-4(3H)-one. GTP + 4 H2O <=> Formate + 2,5-Diamino-6-(5-phospho-D-ribosylamino)pyrimidin-4(3H)-one + 2 Orthophosphate (R00425, EC 3.5.4.25). Catalysed by 3,4-dihydroxy 2-butanone 4-phosphate synthase / GTP cyclohydrolase II: ribA (FSW4_7431).
(2) 2,5-Diamino-6-(5-phospho-D-ribosylamino)pyrimidin-4(3H)-one => Dihydroneopterin phosphate. 2,5-Diamino-6-(5-phospho-D-ribosylamino)pyrimidin-4(3H)-one <=> Dihydroneopterin phosphate + H2O (R11072, EC 4.2.1.160). Catalysed by 2,5-diamino-6-(5-phospho-D-ribosylamino)pyrimidin-4(3H)-one isomerase/dehydratase: trpC (FSW4_3301).
(3) Dihydroneopterin phosphate => 7,8-Dihydroneopterin. Reaction R04621. No gene is listed for this step.
(4) 7,8-Dihydroneopterin => 6-(Hydroxymethyl)-7,8-dihydropterin. 7,8-Dihydroneopterin <=> Glycolaldehyde + 6-(Hydroxymethyl)-7,8-dihydropterin (R03504, EC 4.1.2.25). Catalysed by 7,8-dihydroneopterin aldolase/epimerase/oxygenase: folX (FSW4_6251).
(5) 6-(Hydroxymethyl)-7,8-dihydropterin => 6-Hydroxymethyl-7,8-dihydropterin diphosphate. ATP + 6-(Hydroxymethyl)-7,8-dihydropterin <=> AMP + 6-Hydroxymethyl-7,8-dihydropterin diphosphate (R03503, EC 2.7.6.3). Catalysed by 2-amino-4-hydroxy-6-hydroxymethyldihydropteridine diphosphokinase / dihydropteroate synthase: folP (FSW4_6241).
(6) From the product of step 4: 6-(Hydroxymethyl)-7,8-dihydropterin => Dihydropteroate. 6-(Hydroxymethyl)-7,8-dihydropterin + 4-Aminobenzoate <=> Dihydropteroate + H2O (R03066, EC 2.5.1.15). Catalysed by 2-amino-4-hydroxy-6-hydroxymethyldihydropteridine diphosphokinase / dihydropteroate synthase: folP.
(7) From the product of step 5: 6-Hydroxymethyl-7,8-dihydropterin diphosphate => Dihydropteroate. 6-Hydroxymethyl-7,8-dihydropterin diphosphate + 4-Aminobenzoate <=> Diphosphate + Dihydropteroate (R03067, EC 2.5.1.15). Catalysed by 2-amino-4-hydroxy-6-hydroxymethyldihydropteridine diphosphokinase / dihydropteroate synthase: folP.
(8) Dihydropteroate => Dihydrofolate. ATP + Dihydropteroate + L-Glutamate <=> ADP + Orthophosphate + Dihydrofolate (R02237, EC 6.3.2.12, 6.3.2.17). Catalysed by dihydrofolate synthase / folylpolyglutamate synthase: FSW4_6221.
(9) Dihydrofolate <=> Tetrahydrofolate. Tetrahydrofolate + NAD+ <=> Dihydrofolate + NADH + H+ (R00936, EC 1.5.1.3). Catalysed by dihydrofolate reductase: folA (FSW4_6231). Alternatively: Tetrahydrofolate + NADP+ <=> Dihydrofolate + NADPH + H+ (R00939, EC 1.5.1.3). Catalysed by dihydrofolate reductase: folA.

[Further reactions]
  7,8-Dihydroneopterin => 7,8-Dihydroxanthopterin. 7,8-Dihydroneopterin + Oxygen <=> 7,8-Dihydroxanthopterin + Formate + Glycolaldehyde (R11037, EC 1.13.11.81). Catalysed by 7,8-dihydroneopterin aldolase/epimerase/oxygenase: folX.
  7,8-Dihydroneopterin <=> 7,8-Dihydromonapterin (R11073, EC 5.1.99.8). Catalysed by 7,8-dihydroneopterin aldolase/epimerase/oxygenase: folX.
  Dihydrofolate <=> Folate. Dihydrofolate + NAD+ <=> Folate + NADH + H+ (R02235, EC 1.5.1.3). Catalysed by dihydrofolate reductase: folA.
  Folate => Tetrahydrofolate. Tetrahydrofolate + 2 NAD+ <=> Folate + 2 NADH + 2 H+ (R00937, EC 1.5.1.3). Catalysed by dihydrofolate reductase: folA.
  Tetrahydrofolate <=> THF-L-glutamate. ATP + Tetrahydrofolate + L-Glutamate <=> ADP + Orthophosphate + THF-L-glutamate (R00942, EC 6.3.2.17). Catalysed by dihydrofolate synthase / folylpolyglutamate synthase: FSW4_6221.
  Folate => Tetrahydrofolate. Tetrahydrofolate + 2 NADP+ <=> Folate + 2 NADPH + 2 H+ (R00940, EC 1.5.1.3). Catalysed by dihydrofolate reductase: folA.
  Dihydrofolate <=> Folate. Dihydrofolate + NADP+ <=> Folate + NADPH + H+ (R02236, EC 1.5.1.3). Catalysed by dihydrofolate reductase: folA.
  7,8-Dihydrobiopterin => Tetrahydrobiopterin. Tetrahydrobiopterin + NADP+ <=> 7,8-Dihydrobiopterin + NADPH + H+ (R11765, EC 1.5.1.3). Catalysed by dihydrofolate reductase: folA.
  THF-polyglutamate <=> THF-polyglutamate. ATP + THF-polyglutamate(n) + L-Glutamate <=> ADP + Orthophosphate + THF-polyglutamate(n+1) (R04241, EC 6.3.2.17). Catalysed by dihydrofolate synthase / folylpolyglutamate synthase: FSW4_6221.

[Compounds on the reference map, across all species]
GTP; Tetrahydrofolate; 5-Phospho-alpha-D-ribose 1-diphosphate; 4-Hydroxybenzoate; Chorismate; Glycolaldehyde; Dihydrobiopterin; Tetrahydrobiopterin; Dihydrofolate; Folate; 4-Aminobenzoate; Sepiapterin; Dihydropteroate; 5,6,7,8-Tetrahydromethanopterin; 6-(Hydroxymethyl)-7,8-dihydropterin; 2,5-Diamino-6-(5-phospho-D-ribosylamino)pyrimidin-4(3H)-one; Pyrimidodiazepine; 7,8-Dihydrobiopterin; THF-polyglutamate; 6-Pyruvoyltetrahydropterin; 6-Lactoyl-5,6,7,8-tetrahydropterin; 6-Hydroxymethyl-7,8-dihydropterin diphosphate; 7,8-Dihydroneopterin; 7,8-Dihydroneopterin 3'-triphosphate; Formamidopyrimidine nucleoside triphosphate; 2,5-Diaminopyrimidine nucleoside triphosphate; Molybdopterin; Dihydroneopterin phosphate; Neopterin; 7,8-Dihydromethanopterin; 2,5-Diamino-6-(5'-triphosphoryl-3',4'-trihydroxy-2'-oxopentyl)-amino-4-oxopyrimidine; Biopterin; THF-L-glutamate; 4-Amino-4-deoxychorismate; 4a-Hydroxytetrahydrobiopterin; 7-Cyano-7-carbaguanine; 7-Aminomethyl-7-carbaguanine; Molybdoenzyme molybdenum cofactor; Precursor Z; Tetrahydrosarcinapterin; Adenylated molybdopterin; Guanylyl molybdenum cofactor; 6-Carboxy-5,6,7,8-tetrahydropterin; 7-Carboxy-7-carbaguanine; L-threo-Tetrahydrobiopterin; 4-(beta-D-Ribofuranosyl)aniline 5'-phosphate; N-[(7,8-Dihydropterin-6-yl)methyl]-4-(beta-D-ribofuranosyl)aniline 5'-phosphate; 7,8-Dihydroneopterin 2'-phosphate; 7,8-Dihydroneopterin 2',3'-cyclic phosphate; 5,6,7,8-Tetrahydromonapterin; 7,8-Dihydromonapterin; 7,8-Dihydroxanthopterin; 7,8-Dihydromonapterin 3'-triphosphate; 4-(beta-D-Ribofuranosyl)phenol 5'-phosphate; (8S)-3',8-Cyclo-7,8-dihydroguanosine 5'-triphosphate; Cytidylyl molybdenum cofactor; Thio-molybdenum cofactor; 6-(1'-Hydroxy-2'-oxopropyl)-tetrahydropterin

[Modules complete in this genome]
  Tetrahydrofolate biosynthesis, mediated by ribA and trpF, GTP => THF (M00840)

[Related pathways]
  Purine metabolism; Phenylalanine, tyrosine and tryptophan biosynthesis; One carbon pool by folate; Methane metabolism
